One subsystem of Gut microbiome atlas model msp_0189, a genome-scale metabolic model of Blautia sp. CAG:237 (metagenomic species pangenome msp_0189): 6 reactions.
The model file names no subsystems; reactions are grouped by the subsystem or pathway that their identifiers have in BiGG, VMH, KEGG or MetaCyc, so a group may be only a fragment of its pathway.

1. Chloroacetaldehyde:NAD+ oxidoreductase, EC 1.2.1.3
   H2O + NAD + 2-Chloroethanal → NADH + 2 H+ + Chloroacetic acid  (cytosol)

2. rxn06926, EC 1.18.6.1
   H2O + ATP + H+ + Ethyne + Reducedferredoxin ⇌ ADP + Phosphate + Ethylene + Oxidizedferredoxin  (cytosol)

3. trans-3-Chloro-2-propene-1-ol:NAD+ oxidoreductase, EC 1.1.1.1
   NAD + trans-3-Chloro-2-propene-1-ol ⇌ NADH + H+ + 3-Chloroallyl aldehyde  (cytosol)

4. rxn03552, EC 1.2.1.3
   H2O + 3-Chloroallyl aldehyde → 3 H+ + trans-3-Chloroacrylic acid  (cytosol)

5. cis-3-Chloro-2-propene-1-ol:NAD+ oxidoreductase, EC 1.1.1.1
   NAD + cis-3-Chloro-2-propene-1-ol ⇌ NADH + H+ + cis-3-Chloroallyl aldehyde  (cytosol)

6. rxn06890, EC 1.2.1.3
   H2O + cis-3-Chloroallyl aldehyde → 3 H+ + cis-3-Chloroacrylic acid  (cytosol)

Subsystem: Chloroalkane and chloroalkene degradation